Path2Models BMID000000140394: Valine, leucine and isoleucine biosynthesis
Organism: Heliobacterium modesticaldum (strain ATCC 51547 / Ice1)
24 reactions and 26 genes.
The model assigns no subsystems; reactions are grouped by the KEGG pathway of their KEGG reaction, so a group may be only a fragment of its pathway. Arrows are two-way because the pipeline did not curate directions.

reaction | equation | compartment | EC | gene rule | PMID
MNXR15483_i: R03898 | H2O + citraconate(2-) <-> D-erythro-3-methylmalate(2-) | intracellular | 4.2.1.35 | HM1_1516 or HM1_1517 | -
MNXR14719_i: (2R,3S)-3-methylmalate:NAD+ oxidoreductase | NADH(2-) + CO(2) + 2-oxobutanoate <-> D-erythro-3-methylmalate(2-) + NAD(+) | intracellular | 1.1.1.85, 1.1.1.n5 | HM1_1518 | -
MNXR3132_i: 3-Isopropylmalate:NAD+ oxidoreductase | H(+) + NADH(2-) + (2S)-2-isopropyl-3-oxosuccinate(2-) <-> NAD(+) + (2R,3S)-3-isopropylmalate(2-) | intracellular | 1.1.1.85 | HM1_1518 | -
MNXR3133_i: 3-Isopropylmalate hydro-lyase | (2R,3S)-3-isopropylmalate(2-) <-> 2-isopropylmaleate(2-) + H2O | intracellular | 4.2.1.33 | HM1_1516 or HM1_1517 or MetaCyc_GI46_1509_MONOMER or MetaCyc_GI46_1510_MONOMER | -
MNXR3134_i: 2-Isopropylmalate hydro-lyase | (2S)-2-isopropylmalate(2-) <-> 2-isopropylmaleate(2-) + H2O | intracellular | 4.2.1.33 | HM1_1516 or HM1_1517 or MetaCyc_GI46_1509_MONOMER or MetaCyc_GI46_1510_MONOMER | -
MNXR5732_i: L-leucine:NAD+ oxidoreductase (deaminating) | H(+) + NADH(2-) + NH4(+) + 4-methyl-2-oxopentanoate <-> L-leucine zwitterion + H2O + NAD(+) | intracellular | 1.4.1.9 | HM1_1510 or HM1_2487 | -
MNXR31792_i: L-Leucine:2-oxoglutarate aminotransferase | 4-methyl-2-oxopentanoate + L-glutamate <-> L-leucine zwitterion + 2-oxoglutarate | intracellular | 2.6.1.42, 2.6.1.6, 2.6.1.67 | HM1_1510 or HM1_2487 or MetaCyc_GI46_1503_MONOMER or MetaCyc_GI46_2503_MONOMER | -
MNXR32586_i: L-Valine:2-oxoglutarate aminotransferase | 3-methyl-2-oxobutanoate + L-glutamate <-> L-valine zwitterion + 2-oxoglutarate | intracellular | 2.6.1.42, 2.6.1.6 | HM1_1510 or HM1_2487 or MetaCyc_GI46_1503_MONOMER or MetaCyc_GI46_2503_MONOMER | -
MNXR31743_i: L-Isoleucine:2-oxoglutarate aminotransferase | 2-oxoglutarate + L-isoleucine zwitterion <-> (S)-3-methyl-2-oxovalerate + L-glutamate | intracellular | 2.6.1.42, 2.6.1.67 | HM1_1510 or HM1_2487 or MetaCyc_GI46_1503_MONOMER or MetaCyc_GI46_2503_MONOMER | -
MNXR1536_i: (R)-2,3-Dihydroxy-3-methylpentanoate hydro-lyase | H2O + (S)-3-methyl-2-oxovalerate <-> (2R,3R)-2,3-dihydroxy-3-methylpentanoate | intracellular | 4.2.1.9 | HM1_1511 or MetaCyc_GI46_1504_MONOMER | -
MNXR15892_i: (R)-2,3-Dihydroxy-3-methylpentanoate:NADP+ oxidoreductase (isomerizing) | H(+) + (R)-3-hydroxy-3-methyl-2-oxopentanoate + NADPH <-> (2R,3R)-2,3-dihydroxy-3-methylpentanoate + NADP(+) | intracellular | 1.1.1.86 | HM1_1513 | -
MNXR15675_i: (R)-2,3-Dihydroxy-3-methylbutanoate:NADP+ oxidoreductase (isomerizing) | H(+) + 3-hydroxy-3-methyl-2-oxobutanoate + NADPH <-> NADP(+) + 2,3-dihydroxy-3-methylbutanoate | intracellular | 1.1.1.86 | HM1_1513 | -
MNXR1535_i: 2,3-Dihydroxy-3-methylbutanoate hydro-lyase | 2,3-dihydroxy-3-methylbutanoate <-> H2O + 3-methyl-2-oxobutanoate | intracellular | 4.2.1.9 | HM1_1511 or MetaCyc_GI46_1504_MONOMER | -
MNXR3135_i: acetyl-CoA:3-methyl-2-oxobutanoate C-acetyltransferase (thioester-hydrolysing, carboxymethyl-forming) | H2O + acetyl-CoA(4-) + 3-methyl-2-oxobutanoate <-> H(+) + CoA + (2S)-2-isopropylmalate(2-) | intracellular | 2.3.3.13, 4.1.3.12 | HM1_1515 or HM1_1519 or MetaCyc_GI46_1508_MONOMER | -
MNXR5342_i: L-Valine:pyruvate aminotransferase | 3-methyl-2-oxobutanoate + L-alanine zwitterion <-> L-valine zwitterion + pyruvate | intracellular | 2.6.1.66 | HM1_1510 or HM1_2487 or MetaCyc_GI46_644_MONOMER | -
MNXR385_i: pyruvate:2-oxobutanoate acetaldehydetransferase (decarboxylating) | H(+) + 2-oxobutanoate + pyruvate <-> (S)-2-hydroxy-2-ethyl-3-oxobutanoate + CO(2) | intracellular | 2.2.1.6, 4.1.3.18 | HM1_1512 or HM1_1514 or HM1_1979 or HM1_1980 or MetaCyc_GI46_1505_MONOMER or MetaCyc_GI46_1507_MONOMER or MetaCyc_GI46_1971_MONOMER or MetaCyc_GI46_1972_MONOMER | -
MNXR15893_i: (S)-2-Aceto-2-hydroxybutanoate:NADP+ oxidoreductase (isomerizing) | (S)-2-hydroxy-2-ethyl-3-oxobutanoate <-> (R)-3-hydroxy-3-methyl-2-oxopentanoate | intracellular | 1.1.1.86, 5.4.99.3 | HM1_1513 | -
MNXR392_i: pyruvate:pyruvate acetaldehydetransferase (decarboxylating) | H(+) + 2 pyruvate <-> CO(2) + 2-acetyllactate | intracellular | 2.2.1.6, 4.1.3.18 | HM1_1512 or HM1_1514 or HM1_1979 or HM1_1980 or MetaCyc_GI46_1505_MONOMER or MetaCyc_GI46_1507_MONOMER or MetaCyc_GI46_1971_MONOMER or MetaCyc_GI46_1972_MONOMER | -
MNXR6714_i: 2-Acetolactate methylmutase | 3-hydroxy-3-methyl-2-oxobutanoate <-> 2-acetyllactate | intracellular | 1.1.1.86, 5.4.99.3 | HM1_1513 | -
MNXR3962_i: R01652 | H(+) + (2S)-2-isopropyl-3-oxosuccinate(2-) <-> CO(2) + 4-methyl-2-oxopentanoate | intracellular | 1.1.1.85 | HM1_1518 | -
MNXR14818_i: L-Valine:NAD+ oxidoreductase(deaminating) | H(+) + NADH(2-) + NH4(+) + 3-methyl-2-oxobutanoate <-> L-valine zwitterion + H2O + NAD(+) | intracellular | 1.4.1.23, 1.4.1.9 | HM1_1510 or HM1_2487 | -
MNXR14982_i: L-Isoleucine:NAD+ oxidoreductase(deaminating) | H2O + L-isoleucine zwitterion + NAD(+) <-> H(+) + NADH(2-) + NH4(+) + (S)-3-methyl-2-oxovalerate | intracellular | 1.4.1.9 | HM1_1510 or HM1_2487 | -
MNXR5058_i: L-threonine ammonia-lyase (2-oxobutanoate-forming) | NH4(+) + 2-oxobutanoate <-> L-threonine zwitterion | intracellular | 4.3.1.19 | HM1_0731 or MetaCyc_GI46_1238_MONOMER | -
MNXR7636_i: (R)-2-Methylmalate hydro-lyase | H2O + citraconate(2-) <-> D-citramalate(2-) | intracellular | 4.2.1.35 | HM1_1516 or HM1_1517 | -

Genes: HM1_0731, MetaCyc_GI46_1238_MONOMER, HM1_1510, HM1_2487, MetaCyc_GI46_1503_MONOMER, MetaCyc_GI46_2503_MONOMER, HM1_1516, HM1_1517, HM1_1518, HM1_1513, MetaCyc_GI46_1509_MONOMER, MetaCyc_GI46_1510_MONOMER, HM1_1515, HM1_1519, MetaCyc_GI46_1508_MONOMER, HM1_1511, MetaCyc_GI46_1504_MONOMER, HM1_1512, HM1_1514, HM1_1979, HM1_1980, MetaCyc_GI46_1505_MONOMER, MetaCyc_GI46_1507_MONOMER, MetaCyc_GI46_1971_MONOMER, MetaCyc_GI46_1972_MONOMER, MetaCyc_GI46_644_MONOMER